filtered-Reactions.tbl (DriesClose/Validation-PaRMMoSaHN): L-valine degradation II
Organism: an organism or community that the file does not name
21 reactions and 8 genes.

- NAD + Ethanol <=> H+ + NADH + Acetaldehyde in the cytosol. Ethanol:NAD+ oxidoreductase (EC 1.1.1.1), encoded by BPNJPA_00800 or BPNJPA_09015.
- NAD + Glycerol <=> H+ + NADH + D-Glyceraldehyde in the cytosol. Glycerol:NAD+ oxidoreductase (EC 1.1.1.1), encoded by BPNJPA_00800 or BPNJPA_09015 or BPNJPA_10250.
- 2-Oxoglutarate + L-Leucine <=> L-Glutamate + 4MOP in the cytosol. L-Leucine:2-oxoglutarate aminotransferase (EC 2.6.1.42), encoded by BPNJPA_04765.
- 2-Oxoglutarate + L-Valine <=> L-Glutamate + 3-Methyl-2-oxobutanoate in the cytosol. L-Valine:2-oxoglutarate aminotransferase (EC 2.6.1.42), encoded by BPNJPA_04765.
- 2-Oxoglutarate + L-Isoleucine <=> L-Glutamate + 3MOP in the cytosol. L-Isoleucine:2-oxoglutarate aminotransferase (EC 2.6.1.42), encoded by BPNJPA_04765.
- H+ + 3MOP => CO2 + 2-Methylbutanal in the cytosol. (3S)-3-Methyl-2-oxopentanoate carboxy-lyase (EC 4.1.1.72), no gene assigned.
- NAD + Retinol <=> H+ + NADH + Retinal in the cytosol. Retinol:NAD+ oxidoreductase (EC 1.1.1.1), encoded by BPNJPA_00800 or BPNJPA_09015.
- H+ + NADH + Propanal <=> NAD + Optal in the cytosol. Propane-1,3-diol:NAD+ 1-oxidoreductase (EC 1.1.1.1), encoded by BPNJPA_00800 or BPNJPA_01710 or BPNJPA_01715 or BPNJPA_07535 or BPNJPA_09015 or BPNJPA_14555.
- NAD + 2-phenylethanol <=> H+ + NADH + alpha-Tolualdehyde in the cytosol. Phenylethylalcohol:NAD+ oxidoreductase (EC 1.1.1.1), encoded by BPNJPA_00800 or BPNJPA_09015.
- NAD + Tyrosol <=> H+ + NADH + 4-Hydroxyphenylacetaldehyde in the cytosol. 4-Hydroxyphenylethanol:NAD+ oxidoreductase (EC 1.1.1.1), encoded by BPNJPA_00800 or BPNJPA_09015.
- NAD + 5beta-Cholestane-3alpha,7alpha,26-triol <=> H+ + NADH + 3alpha,7alpha-Dihydroxy-5beta-cholestan-26-al in the cytosol. rxn03282 (EC 1.1.1.1), encoded by BPNJPA_00800 or BPNJPA_09015.
- NAD + 3,4-Dihydroxyphenylethyleneglycol <=> H+ + NADH + 3,4-Dihydroxymandelaldehyde in the cytosol. 3,4-Dihydroxyphenylethyleneglycol:NAD+ oxidoreductase (EC 1.1.1.1), encoded by BPNJPA_00800 or BPNJPA_09015.
- NAD + Isoamyl alcohol <=> H+ + NADH + 3-Methylbutanal in the cytosol. 3-Methylbutanol:NAD(P) oxidoreductase (EC 1.1.1.1), encoded by BPNJPA_00800 or BPNJPA_09015.
- NAD + 1-Naphthalenemethanol <=> H+ + NADH + 1-Naphthaldehyde in the cytosol. 1-hydroxymethylnaphthalene:NAD+ oxidoreductase (EC 1.1.1.1), encoded by BPNJPA_00800 or BPNJPA_09015.
- NAD + (2-Naphthyl)methanol <=> H+ + NADH + 2-Naphthaldehyde in the cytosol. (2-naphthyl)methanol:NAD+ oxidoreductase (EC 1.1.1.1), encoded by BPNJPA_00800 or BPNJPA_09015.
- H+ + NADH + Chloral hydrate => H2O + NAD + Trichloroethanol in the cytosol. Trichloroethanol:NAD+ oxidoreductase (EC 1.1.1.1), encoded by BPNJPA_00800 or BPNJPA_09015.
- H+ + NADH + Aldophosphamide <=> NAD + Alcophosphamide in the cytosol. alcophosphamide:NAD+ oxidoreductase (EC 1.1.1.1), encoded by BPNJPA_00800 or BPNJPA_09015.
- NAD + 2-Phenyl-1,3-propanediol monocarbamate <=> H+ + NADH + 3-Carbamoyl-2-phenylpropionaldehyde in the cytosol. 2-phenyl-1,3-propanediol monocarbamate:NAD+ oxidoreductase (EC 1.1.1.1), encoded by BPNJPA_00800 or BPNJPA_09015.
- NAD + 4-Hydroxy-5-phenyltetrahydro-1,3-oxazin-2-one <=> H+ + NADH + 5-Phenyl-1,3-oxazinane-2,4-dione in the cytosol. 4-hydroxy-5-phenyltetrahydro-1,3-oxazin-2-one:NAD+ oxidoreductase (EC 1.1.1.1), encoded by BPNJPA_00800 or BPNJPA_09015.
- NAD + trans-3-Chloro-2-propene-1-ol <=> H+ + NADH + 3-Chloroallyl aldehyde in the cytosol. trans-3-Chloro-2-propene-1-ol:NAD+ oxidoreductase (EC 1.1.1.1), encoded by BPNJPA_00800 or BPNJPA_09015.
- NAD + cis-3-Chloro-2-propene-1-ol <=> H+ + NADH + cis-3-Chloroallyl aldehyde in the cytosol. cis-3-Chloro-2-propene-1-ol:NAD+ oxidoreductase (EC 1.1.1.1), encoded by BPNJPA_00800 or BPNJPA_09015.

Genes: BPNJPA_00800, BPNJPA_09015, BPNJPA_10250, BPNJPA_04765, BPNJPA_01710, BPNJPA_01715, BPNJPA_07535, BPNJPA_14555